lane121s003963_shovill (franciscozorrilla/soil_auxo): Butanoate metabolism
Organism: an organism or community that the file does not name
5 reactions and 4 genes.
The model file names no subsystems; reactions are grouped by the subsystem or pathway that their identifiers have in BiGG, VMH, KEGG or MetaCyc, so a group may be only a fragment of its pathway.

reaction | equation | compartment | EC | gene rule | PMID
R R  butanediol dehydrogenase | R R 2 3 Butanediol + NAD+ ⇌ R Acetoin + H+ + NADH | cytosol | 1.1.1.4 | contig00001_1686 or contig00001_74 | -
Acetoin dehydrogenase | R Acetoin + NAD+ → Diacetyl + H+ + NADH | cytosol | 1.1.1.303 | contig00003_234 | -
ACTD_1 | Diacetyl + NADH + H+ → R Acetoin + NAD+ | cytosol | - | - | -
Acetoin dehydrogenase | R Acetoin + NADP+ → Diacetyl + H+ + NADPH | cytosol | - | contig00003_234 | -
HCO3 equilibration reaction | CO2 + H2O ⇌ H+ + Bicarbonate | cytosol | 4.2.1.1 | contig00002_885 (can also be spontaneous) | -